De Novo Triacylglycerol Biosynthesis TG(24:0/20:4(5Z,8Z,11Z,14Z)/16:1(9Z)) (SMP0020431, PW021306)

Organism: Homo sapiens
Category: Metabolic

Steps:
1. NADH + Dihydroxyacetone phosphate + Hydrogen Ion => NAD + Glycerol 3-phosphate; catalysed by Glycerol-3-phosphate dehydrogenase [NAD(+)], cytoplasmic (GPD1)
2. Tetracosanoyl-CoA + Glycerol 3-phosphate => Coenzyme A + LPA(24:0/0:0); catalysed by Glycerol-3-phosphate acyltransferase 1, mitochondrial (GPAM)
3. Arachidonyl-CoA + LPA(24:0/0:0) => Coenzyme A + PA(24:0/20:4(5Z,8Z,11Z,14Z)); catalysed by 1-acyl-sn-glycerol-3-phosphate acyltransferase alpha (AGPAT1)
4. Water + PA(24:0/20:4(5Z,8Z,11Z,14Z)) => DG(24:0/20:4(5Z,8Z,11Z,14Z)/0:0) + Phosphate; catalysed by Phosphatidate phosphatase LPIN1 (LPIN1)
5. DG(24:0/20:4(5Z,8Z,11Z,14Z)/0:0) + Palmitoleyl-CoA => Coenzyme A + TG(24:0/20:4(5Z,8Z,11Z,14Z)/16:1(9Z)); catalysed by Diacylglycerol O-acyltransferase 1 (DGAT1)

Linked pathways:
Glycolysis via Dihydroxyacetone phosphate

Proteins:
Glycerol-3-phosphate acyltransferase 1, mitochondrial (GPAM, Q9HCL2); Glycerol-3-phosphate dehydrogenase [NAD(+)], cytoplasmic (GPD1, P21695); 1-acyl-sn-glycerol-3-phosphate acyltransferase alpha (AGPAT1, Q99943); Diacylglycerol O-acyltransferase 1 (DGAT1, O75907); Phosphatidate phosphatase LPIN1 (LPIN1, Q14693)

Metabolites:
Arachidonyl-CoA; Coenzyme A; DG(24:0/20:4(5Z,8Z,11Z,14Z)/0:0); Dihydroxyacetone phosphate; Glycerol 3-phosphate; Hydrogen Ion; LPA(24:0/0:0); NAD; NADH; PA(24:0/20:4(5Z,8Z,11Z,14Z)); Palmitoleyl-CoA; Phosphate; TG(24:0/20:4(5Z,8Z,11Z,14Z)/16:1(9Z)); Tetracosanoyl-CoA; Water

Summary:
A triglyceride (TG, triacylglycerol, TAG, or triacylglyceride) is an ester derived from glycerol and three fatty acids. Triglycerides are the main constituents of body fat in humans and other animals, as well as vegetable fat. They are also present in the blood to enable the bidirectional transference of adipose fat and blood glucose from the liver, and are a major component of human skin oils. (Wikipedia) De novo biosynthesis of triglycerides is also known as the phosphatidic acid pathway, and it is mainly associated with the liver and adipose tissue. All membrane-localized enzymes are coloured dark green in the image. First, dihydroxyacetone phosphate (or glycerone phosphate) from glycolysis is used by the cytosolic enzyme glycerol-3-phosphate dehydrogenase [NAD(+)] to synthesize sn-glycerol 3-phosphate. Second, the mitochondrial outer membrane enzyme glycerol-3-phosphate acyltransferase esterifies an acyl-group to the sn-1 position of sn-glycerol 3-phosphate to form 1-acyl-sn-glycerol 3-phosphate (lysophosphatidic acid or LPA). The next three steps are localized to the endoplasmic reticulum membrane. The enzyme 1-acyl-sn-glycerol-3-phosphate acyltransferase converts LPA into phosphatidic acid (1,2-diacyl-sn-glycerol 3-phosphate) by esterifying an acyl-group to the sn-2 position of the glycerol backbone. Next, magnesium-dependent phosphatidate phosphatase catalyzes the conversion of phosphatidic acid into diacylglycerol. Last, the enzyme diacylglycerol O-acyltransferase synthesizes triacylglycerol from diacylglycerol and a fatty acyl-CoA.

References:
PMID 18238778, PMID 21873652, PMID 16214399, PMID 8944226, PMID 24549054, PMID 7772607, PMID 14702039, PMID 17974005